One subsystem of Shewanella_baltica_S15_bc12__testmultiplegenomes_RAST_fbamodel_SEED_model (TheMEMOLab/SalmonMicrobialGenomeAtlas_SMGA), a genome-scale metabolic model of Shewanella baltica: 26 reactions and 33 genes.
The model file names no subsystems; reactions are grouped by the subsystem or pathway that their identifiers have in BiGG, VMH, KEGG or MetaCyc, so a group may be only a fragment of its pathway.

reaction | equation | compartment | EC | gene rule | PMID
ATP:L-aspartate 4-phosphotransferase | ATP + L-Aspartate <-> ADP + 4-Phospho-L-aspartate | cytosol_0 | 2.7.2.4 | Shewanella_baltica_S15_bc12__testmultiplegenomes.RAST.CDS.1199 or Shewanella_baltica_S15_bc12__testmultiplegenomes.RAST.CDS.3279 or Shewanella_baltica_S15_bc12__testmultiplegenomes.RAST.CDS.4080 or Shewanella_baltica_S15_bc12__testmultiplegenomes.RAST.CDS.646 | -
L-Aspartate-4-semialdehyde:NADP+ oxidoreductase (phosphorylating) | NADPH + H+ + 4-Phospho-L-aspartate -> NADP + Phosphate + L-Aspartate4-semialdehyde | cytosol_0 | 1.2.1.11 | Shewanella_baltica_S15_bc12__testmultiplegenomes.RAST.CDS.2852 | -
L-Homoserine:NAD+ oxidoreductase | NAD + L-Homoserine <-> NADH + H+ + L-Aspartate4-semialdehyde | cytosol_0 | 1.1.1.3 | Shewanella_baltica_S15_bc12__testmultiplegenomes.RAST.CDS.3279 or Shewanella_baltica_S15_bc12__testmultiplegenomes.RAST.CDS.4080 | -
L-Homoserine:NADP+ oxidoreductase | NADP + L-Homoserine <-> NADPH + H+ + L-Aspartate4-semialdehyde | cytosol_0 | 1.1.1.3 | Shewanella_baltica_S15_bc12__testmultiplegenomes.RAST.CDS.3279 or Shewanella_baltica_S15_bc12__testmultiplegenomes.RAST.CDS.4080 | -
ATP:(R)-glycerate 3-phosphotransferase | ATP + Glycerate -> ADP + H+ + 3-Phosphoglycerate | cytosol_0 | 2.7.1.31 | Shewanella_baltica_S15_bc12__testmultiplegenomes.RAST.CDS.1609 | -
3-Phospho-D-glycerate:NAD+ 2-oxidoreductase | NAD + 3-Phosphoglycerate <-> NADH + H+ + 3-Phosphonooxypyruvate | cytosol_0 | 1.1.1.95 | Shewanella_baltica_S15_bc12__testmultiplegenomes.RAST.CDS.3456 or Shewanella_baltica_S15_bc12__testmultiplegenomes.RAST.CDS.3687 or Shewanella_baltica_S15_bc12__testmultiplegenomes.RAST.CDS.570 | -
3-Phosphoserine:2-oxoglutarate aminotransferase | 2-Oxoglutarate + phosphoserine <-> L-Glutamate + 3-Phosphonooxypyruvate | cytosol_0 | 2.6.1.52 | Shewanella_baltica_S15_bc12__testmultiplegenomes.RAST.CDS.2379 | -
Aminoacetone:oxygen oxidoreductase(deaminating)(flavin-containing) | H2O + O2 + Aminoacetone -> NH3 + H2O2 + 2-Oxopropanal | cytosol_0 | 1.4.3.21, 1.4.3.4 | Shewanella_baltica_S15_bc12__testmultiplegenomes.RAST.CDS.1326 | -
ATP:L-homoserine O-phosphotransferase | ATP + L-Homoserine -> ADP + H+ + O-Phospho-L-homoserine | cytosol_0 | 2.7.1.39 | Shewanella_baltica_S15_bc12__testmultiplegenomes.RAST.CDS.3278 | -
O phospho L homoserine phosphate lyase adding waterL threonine forming | H2O + O-Phospho-L-homoserine -> Phosphate + L-Threonine | cytosol_0 | 4.2.3.1, 4.2.99.2 | Shewanella_baltica_S15_bc12__testmultiplegenomes.RAST.CDS.3277 | -
L threonine ammonia lyase 2 oxobutanoate forming | L-Threonine -> NH3 + 2-Oxobutyrate | cytosol_0 | 4.3.1.19 | Shewanella_baltica_S15_bc12__testmultiplegenomes.RAST.CDS.340 | -
L-Threonine:NAD+ oxidoreductase | NAD + L-Threonine <-> NADH + H+ + L-2-Amino-acetoacetate | cytosol_0 | 1.1.1.103 | Shewanella_baltica_S15_bc12__testmultiplegenomes.RAST.CDS.4680 | -
O phospho L serine phosphohydrolase | H2O + phosphoserine -> Phosphate + L-Serine | cytosol_0 | 3.1.3.3 | Shewanella_baltica_S15_bc12__testmultiplegenomes.RAST.CDS.1096 or Shewanella_baltica_S15_bc12__testmultiplegenomes.RAST.CDS.1606 | -
L-serine ammonia-lyase | L-Serine -> NH3 + Pyruvate | cytosol_0 | 4.2.1.13, 4.3.1.17, 4.3.1.19 | (Shewanella_baltica_S15_bc12__testmultiplegenomes.RAST.CDS.2507 and Shewanella_baltica_S15_bc12__testmultiplegenomes.RAST.CDS.2507) or Shewanella_baltica_S15_bc12__testmultiplegenomes.RAST.CDS.340 | -
L-Serine:pyruvate aminotransferase | Pyruvate + L-Serine <-> L-Alanine + Hydroxypyruvate | cytosol_0 | 2.6.1.51 | Shewanella_baltica_S15_bc12__testmultiplegenomes.RAST.CDS.341 | -
5,10-Methylenetetrahydrofolate:glycine hydroxymethyltransferase | H2O + Glycine + 5-10-Methylenetetrahydrofolate <-> L-Serine + Tetrahydrofolate | cytosol_0 | 2.1.2.1 | Shewanella_baltica_S15_bc12__testmultiplegenomes.RAST.CDS.1156 | -
L serine hydro lyase adding 1 C indol 3 ylglycerol 3 phosphate L tryptophan and glyceraldehyde 3 phosphate forming | L-Serine + Indoleglycerol phosphate -> H2O + L-Tryptophan + Glyceraldehyde3-phosphate | cytosol_0 | 4.2.1.20 | Shewanella_baltica_S15_bc12__testmultiplegenomes.RAST.CDS.2815 and Shewanella_baltica_S15_bc12__testmultiplegenomes.RAST.CDS.2814 | -
S aminomethyldihydrolipoylprotein 6S tetrahydrofolate aminomethyltransferase ammonia forming | Tetrahydrofolate + S-Aminomethyldihydrolipoylprotein -> NH3 + 5-10-Methylenetetrahydrofolate + Dihydrolipolprotein | cytosol_0 | 2.1.2.10 | Shewanella_baltica_S15_bc12__testmultiplegenomes.RAST.CDS.690 and Shewanella_baltica_S15_bc12__testmultiplegenomes.RAST.CDS.689 | -
dihydrolipoylprotein:NAD+ oxidoreductase | NAD + Dihydrolipolprotein <-> NADH + H+ + Lipoylprotein | cytosol_0 | 1.8.1.4 | Shewanella_baltica_S15_bc12__testmultiplegenomes.RAST.CDS.425 | -
glycine lipoylprotein oxidoreductase decarboxylating and acceptor aminomethylating | Glycine + H+ + Lipoylprotein -> CO2 + S-Aminomethyldihydrolipoylprotein | cytosol_0 | 1.4.4.2 | Shewanella_baltica_S15_bc12__testmultiplegenomes.RAST.CDS.691 | -
L-Allothreonine acetaldehyde-lyase | L-Allothreonine <-> Glycine + Acetaldehyde | cytosol_0 | 4.1.2.48, 4.1.2.49, 4.1.2.5 | Shewanella_baltica_S15_bc12__testmultiplegenomes.RAST.CDS.1373 | -
L threonine acetaldehyde lyase glycine forming | Glycine + Acetaldehyde -> L-Threonine | cytosol_0 | 4.1.2.5 | Shewanella_baltica_S15_bc12__testmultiplegenomes.RAST.CDS.1373 | -
Acetyl CoA glycine C acetyltransferase | Acetyl-CoA + Glycine -> CoA + L-2-Amino-acetoacetate | cytosol_0 | 2.3.1.29 | Shewanella_baltica_S15_bc12__testmultiplegenomes.RAST.CDS.4679 | -
choline dehydrogenase | NAD + Choline <-> NADH + H+ + Betaine aldehyde | cytosol_0 | 1.1.1.1 | Shewanella_baltica_S15_bc12__testmultiplegenomes.RAST.CDS.3218 or (Shewanella_baltica_S15_bc12__testmultiplegenomes.RAST.CDS.2032 or Shewanella_baltica_S15_bc12__testmultiplegenomes.RAST.CDS.3221 or Shewanella_baltica_S15_bc12__testmultiplegenomes.RAST.CDS.2462) | -
p-cumic alcohol:NAD+ oxidoreductase | H2O + NAD + Betaine aldehyde -> NADH + 2 H+ + BET | cytosol_0 | 1.2.1.8 | Shewanella_baltica_S15_bc12__testmultiplegenomes.RAST.CDS.3219 | -
p-Cumic alcohol:NADP+ oxidoreductase | H2O + NADP + Betaine aldehyde -> NADPH + 2 H+ + BET | cytosol_0 | 1.2.1.8 | Shewanella_baltica_S15_bc12__testmultiplegenomes.RAST.CDS.3219 | -

Genes: Shewanella_baltica_S15_bc12__testmultiplegenomes.RAST.CDS.425, Shewanella_baltica_S15_bc12__testmultiplegenomes.RAST.CDS.3219, Shewanella_baltica_S15_bc12__testmultiplegenomes.RAST.CDS.2507, Shewanella_baltica_S15_bc12__testmultiplegenomes.RAST.CDS.340, Shewanella_baltica_S15_bc12__testmultiplegenomes.RAST.CDS.1199, Shewanella_baltica_S15_bc12__testmultiplegenomes.RAST.CDS.3279, Shewanella_baltica_S15_bc12__testmultiplegenomes.RAST.CDS.4080, Shewanella_baltica_S15_bc12__testmultiplegenomes.RAST.CDS.646, Shewanella_baltica_S15_bc12__testmultiplegenomes.RAST.CDS.1609, Shewanella_baltica_S15_bc12__testmultiplegenomes.RAST.CDS.1156, Shewanella_baltica_S15_bc12__testmultiplegenomes.RAST.CDS.1326, Shewanella_baltica_S15_bc12__testmultiplegenomes.RAST.CDS.2852, Shewanella_baltica_S15_bc12__testmultiplegenomes.RAST.CDS.341, Shewanella_baltica_S15_bc12__testmultiplegenomes.RAST.CDS.3278, Shewanella_baltica_S15_bc12__testmultiplegenomes.RAST.CDS.1096, Shewanella_baltica_S15_bc12__testmultiplegenomes.RAST.CDS.1606, Shewanella_baltica_S15_bc12__testmultiplegenomes.RAST.CDS.3277, Shewanella_baltica_S15_bc12__testmultiplegenomes.RAST.CDS.691, Shewanella_baltica_S15_bc12__testmultiplegenomes.RAST.CDS.3456, Shewanella_baltica_S15_bc12__testmultiplegenomes.RAST.CDS.3687, Shewanella_baltica_S15_bc12__testmultiplegenomes.RAST.CDS.570, Shewanella_baltica_S15_bc12__testmultiplegenomes.RAST.CDS.690, Shewanella_baltica_S15_bc12__testmultiplegenomes.RAST.CDS.689, Shewanella_baltica_S15_bc12__testmultiplegenomes.RAST.CDS.4680, Shewanella_baltica_S15_bc12__testmultiplegenomes.RAST.CDS.1373, Shewanella_baltica_S15_bc12__testmultiplegenomes.RAST.CDS.3218, Shewanella_baltica_S15_bc12__testmultiplegenomes.RAST.CDS.2032, Shewanella_baltica_S15_bc12__testmultiplegenomes.RAST.CDS.3221, Shewanella_baltica_S15_bc12__testmultiplegenomes.RAST.CDS.2462, Shewanella_baltica_S15_bc12__testmultiplegenomes.RAST.CDS.2815, Shewanella_baltica_S15_bc12__testmultiplegenomes.RAST.CDS.2814, Shewanella_baltica_S15_bc12__testmultiplegenomes.RAST.CDS.4679, Shewanella_baltica_S15_bc12__testmultiplegenomes.RAST.CDS.2379

Subsystem: Glycine, serine and threonine metabolism